One subsystem of KBase model GCF_001021935.1, a genome-scale metabolic model of Xanthomonas translucens pv. undulosa: 12 reactions and 13 genes.
The model file names no subsystems; reactions are grouped by the subsystem or pathway that their identifiers have in BiGG, VMH, KEGG or MetaCyc, so a group may be only a fragment of its pathway.

reaction | equation | compartment | EC | gene rule | PMID
(S)-malate:NAD+ oxidoreductase | NAD + L-Malate ⇌ NADH + Oxaloacetate + H+ | cytosol | 1.1.1.299, 1.1.1.37 | FD63_RS03815 | -
acetyl-CoA:oxaloacetate C-acetyltransferase (thioester-hydrolysing) | H2O + Acetyl-CoA + Oxaloacetate → CoA + H+ + Citrate | cytosol | 2.3.3.1, 2.3.3.16, 2.3.3.3 | FD63_RS04420 and FD63_RS03155 | -
citrate hydro-lyase (cis-aconitate-forming) | Citrate ⇌ H2O + cis-Aconitate | cytosol | 4.2.1.3, 4.2.1.4 | FD63_RS10315 or FD63_RS10330 | -
isocitrate hydro-lyase (cis-aconitate-forming) | Isocitrate ⇌ H2O + cis-Aconitate | cytosol | 4.2.1.3 | FD63_RS10315 or FD63_RS10330 | -
Succinate:CoA ligase (ADP-forming) | ATP + CoA + Succinate ⇌ ADP + Phosphate + Succinyl-CoA | cytosol | 6.2.1.5 | FD63_RS14015 and FD63_RS14010 | -
succinyl-CoA:enzyme N6-(dihydrolipoyl)lysine S-succinyltransferase | Succinyl-CoA + Dihydrolipoamide ⇌ CoA + S-Succinyldihydrolipoamide | cytosol | 2.3.1.61 | FD63_RS08280 | -
3-Carboxy-1-hydroxypropyl-ThPP:lipoamde | Lipoamide + 3-Carboxy-1-hydroxypropyl-ThPP ⇌ TPP + S-Succinyldihydrolipoamide | cytosol | 1.2.4.2 | FD63_RS08285 | -
2-Oxoglutarate:Thiamin diphosphate 2-oxidoreductase(decarboxylating | 2-Oxoglutarate + TPP + H+ → CO2 + 3-Carboxy-1-hydroxypropyl-ThPP | cytosol | 1.2.4.2 | FD63_RS08285 | -
Isocitrate:NAD+ oxidoreductase (decarboxylating) | NAD + Isocitrate → NADH + CO2 + 2-Oxoglutarate | cytosol | 1.1.1.286, 1.1.1.41 | FD63_RS04055 | -
(S)-malate hydro-lyase (fumarate-forming) | L-Malate ⇌ H2O + Fumarate | cytosol | 4.2.1.2 | FD63_RS08050 or FD63_RS08320 | -
Isocitrate:NADP+ oxidoreductase (decarboxylating) | NADP + Isocitrate ⇌ NADPH + H+ + Oxalosuccinate | cytosol | 1.1.1.42 | FD63_RS02200 | -
oxalosuccinate carboxy-lyase (2-oxoglutarate-forming) | H+ + Oxalosuccinate → CO2 + 2-Oxoglutarate | cytosol | 1.1.1.42, 4.1.1.- | FD63_RS02200 | -

Subsystem: Citrate cycle (TCA cycle)